AGORA2 Escherichia coli P0302308 12: Galactose metabolism
Organism: Escherichia coli P0302308 12
11 reactions and 12 genes.

reaction | equation | compartment | EC | gene rule | PMID
GALCTND: galactonate dehydratase | D-Galactonate => 2-Dehydro-3-deoxy-D-galactonate + H2O | cytosol | 4.2.1.6 | ECP030230812_RS05300 | -
DDGALK: 2-dehydro-3-deoxygalactonokinase | 2-Dehydro-3-deoxy-D-galactonate + ATP => 2-Dehydro-3-deoxy-D-galactonate 6-phosphate + ADP + H+ | cytosol | 2.7.1.58 | ECP030230812_RS05290 | -
DDPGALA: 2-dehydro-3-deoxy-6-phosphogalactonate aldolase | 2-Dehydro-3-deoxy-D-galactonate 6-phosphate <=> Glyceraldehyde 3-phosphate + Pyruvate | cytosol | 4.1.2.21 | ECP030230812_RS05295 | -
TGBPA: Tagatose-bisphosphate aldolase | D-Tagatose 1,6-biphosphate <=> Dihydroxyacetone phosphate + Glyceraldehyde 3-phosphate | cytosol | 4.1.2.40 | ECP030230812_RS07935 | -
GLTPD: Galactitol-1-phosphate dehydrogenase | Galactitol 1-phosphate + NAD+ <=> H+ + NADH + D-Tagatose 6-phosphate | cytosol | 1.1.1.251 | ECP030230812_RS13585 | -
LACZ: b-galactosidase | H2O + Lactose => D-Galactose + D-glucose | cytosol | 3.2.1.23 | ECP030230812_RS21995 | -
GALK: Galactokinase | ATP + D-Galactose => ADP + D-galactopyranose 1-phosphate + H+ | cytosol | 2.7.1.6 | ECP030230812_RS11900 | -
GALT: Galactose-1-Phosphate Uridylyltransferase | D-galactopyranose 1-phosphate + H+ + UTP <=> Diphosphate + UDP-D-galactose(2-) | cytosol | 2.7.7.10, 2.7.7.64 | ECP030230812_RS11895 | -
UDPG4E: UDPglucose 4-Epimerase | UDPglucose <=> UDP-D-galactose(2-) | cytosol | 5.1.3.2 | ECP030230812_RS11890 or ECP030230812_RS13800 | -
UGLT: UDPglucose-Hexose-1-Phosphate Uridylyltransferase | D-galactopyranose 1-phosphate + UDPglucose <=> D-Glucose 1-phosphate + UDP-D-galactose(2-) | cytosol | 2.7.7.12 | - | -
GALU: UTP-Glucose-1-Phosphate Uridylyltransferase | D-Glucose 1-phosphate + H+ + UTP <=> Diphosphate + UDPglucose | cytosol | 2.7.7.9 | ECP030230812_RS17510 or ECP030230812_RS13805 | -